A KEGG organism pathway
Organism: Acidipropionibacterium acidipropionici ATCC 4875 (Prokaryotes > Bacteria > Actinomycetota > Acidipropionibacterium)
The steps and any description are KEGG's general ones. This genome's genes are matched to them by orthology.

[Reaction sequence 1 (genes listed for only part of it)]
1. Sulfate => Adenylyl sulfate. ATP + Sulfate <=> Diphosphate + Adenylyl sulfate (R00529, EC 2.7.7.4). Catalysed by sulfate adenylyltransferase subunit 1: cysN (PACID_01730); sulfate adenylyltransferase subunit 2: cysD (PACID_01720).
2. Adenylyl sulfate => 3'-Phosphoadenylyl sulfate. Reaction R00509. No gene is listed for this step.
3. 3'-Phosphoadenylyl sulfate => Sulfite. Thioredoxin + 3'-Phosphoadenylyl sulfate <=> Thioredoxin disulfide + Sulfite + Adenosine 3',5'-bisphosphate (R02021, EC 1.8.4.8). Catalysed by phosphoadenosine phosphosulfate reductase: cysH (PACID_01710).
4. Sulfite => Hydrogen sulfide. Hydrogen sulfide + 6 Oxidized ferredoxin + 3 H2O <=> Sulfite + 6 Reduced ferredoxin + 6 H+ (R00859, EC 1.8.7.1). Catalysed by sulfite reductase (ferredoxin): PACID_27260.

[Further reactions]
  Hydrogen sulfide => L-Cysteine. O-Acetyl-L-serine + Hydrogen sulfide <=> L-Cysteine + Acetate (R00897, EC 2.5.1.47). Catalysed by cysteine synthase: cysK (PACID_18580).

The pathway described above: Sulfur cycle - Acidipropionibacterium acidipropionici ATCC 4875
KEGG pathway pbo01320
Class: Pathway map

[Modules complete in this genome]
  Cysteine biosynthesis, serine => cysteine (M00021)
